# Phenylalanine metabolism - Bacillus subtilis subsp. subtilis 6051-HGW
KEGG pathway bsh00360
Organism: Bacillus subtilis subsp. subtilis 6051-HGW (Prokaryotes > Bacteria > Bacilli > Bacillus)
Derived from the reference map by orthology, which does not show that the pathway is active here.
Class: Metabolism > Amino acid metabolism

Reactions
* (3S)-3-Hydroxyadipyl-CoA => 3-Oxoadipyl-CoA. (3S)-3-Hydroxyadipyl-CoA + NAD+ <=> 3-Oxoadipyl-CoA + NADH + H+ (R06941, EC 1.1.1.157). Catalysed by 3-hydroxybutyryl-CoA dehydrogenase: mmgB (BSU6051_24160).
* Phenylpyruvate <=> L-Phenylalanine. L-Phenylalanine + 2-Oxoglutarate <=> Phenylpyruvate + L-Glutamate (R00694, EC 2.6.1.1, 2.6.1.9). Catalysed by aspartate aminotransferase: aspB (BSU6051_22370); histidinol-phosphate aminotransferase: hisC (BSU6051_22620); aspartate aminotransferase: yhdR (BSU6051_09570).
* D-Phenylalanine <=> Phenylpyruvate. D-Phenylalanine + 2-Oxoglutarate <=> Phenylpyruvate + D-Glutamate (R01582, EC 2.6.1.21). Catalysed by D-alanine transaminase: dat (BSU6051_09670).
* L-Phenylalanine => Phenylpyruvate. L-Phenylalanine + H2O + Oxygen <=> Phenylpyruvate + Ammonia + Hydrogen peroxide (R00689, EC 1.4.3.2). Catalysed by L-amino-acid oxidase: yobN (BSU6051_19020).
* Phenethylamine <=> Phenylacetaldehyde. Phenethylamine + Oxygen + H2O <=> Phenylacetaldehyde + Ammonia + Hydrogen peroxide (R02613, EC 1.4.3.4). Catalysed by monoamine oxidase: yobN.
